SRR9205933.asm1 (Gibbons-Lab/2021_microbiome_course_data): Glycerophospholipid metabolism
Organism: an organism or community that the file does not name
99 reactions and 11 genes.
The model file names no subsystems; reactions are grouped by the subsystem or pathway that their identifiers have in BiGG, VMH, KEGG or MetaCyc, so a group may be only a fragment of its pathway.

1. 2-acyl-glycerophospho-ethanolamine acyltransferase (n-C14:0) (2AGPEAT140)
   2-Acyl-sn-glycero-3-phosphoethanolamine (n-C14:0) + ATP + Tetradecanoate (n-C14:0) → AMP + Phosphatidylethanolamine (ditetradecanoyl, n-C14:0) + Diphosphate  (cytosol)
   Genes: k141_19_39

2. 2-acyl-glycerophospho-ethanolamine acyltransferase (n-C16:0) (2AGPEAT160), EC 2.3.1.40
   2-Acyl-sn-glycero-3-phosphoethanolamine (n-C16:0) + ATP + Hexadecanoate (n-C16:0) → AMP + Phosphatidylethanolamine (dihexadecanoyl, n-C16:0) + Diphosphate  (cytosol)
   Genes: k141_19_39

3. 2-acyl-glycerophospho-ethanolamine acyltransferase (n-C18:0) (2AGPEAT180), EC 2.3.1.40
   2-Acyl-sn-glycero-3-phosphoethanolamine (n-C18:0) + ATP + Octadecanoate (n-C18:0) → AMP + Phosphatidylethanolamine (dioctadecanoyl, n-C18:0) + Diphosphate  (cytosol)
   Genes: k141_19_39

4. 2-acyl-glycerophospho-ethanolamine acyltransferase (n-C18:1) (2AGPEAT181)
   2-Acyl-sn-glycero-3-phosphoethanolamine (n-C18:1) + ATP + Octadecenoate (n-C18:1) → AMP + Phosphatidylethanolamine (dioctadec-11-enoyl, n-C18:1) + Diphosphate  (cytosol)
   Genes: k141_19_39

5. 2-acyl-glycerophospho-glycerol acyltransferase (n-C14:0) (2AGPGAT140)
   2-Acyl-sn-glycero-3-phosphoglycerol (n-C14:0) + ATP + Tetradecanoate (n-C14:0) → AMP + Phosphatidylglycerol (ditetradecanoyl, n-C14:0) + Diphosphate  (cytosol)
   Genes: k141_19_39

6. 2-acyl-glycerophospho-glycerol acyltransferase (n-C18:0) (2AGPGAT180)
   2-Acyl-sn-glycero-3-phosphoglycerol (n-C18:0) + ATP + Octadecanoate (n-C18:0) → AMP + Phosphatidylglycerol (dioctadecanoyl, n-C18:0) + Diphosphate  (cytosol)
   Genes: k141_19_39

7. 2-acyl-glycerophospho-glycerol acyltransferase (n-C18:1) (2AGPGAT181)
   2-Acyl-sn-glycero-3-phosphoglycerol (n-C18:1) + ATP + Octadecenoate (n-C18:1) → AMP + Phosphatidylglycerol (dioctadec-11-enoyl, n-C18:1) + Diphosphate  (cytosol)
   Genes: k141_19_39

8. Acyl-(acyl carrier protein):phosphate acyltransferase (C12:0) (ACPPAT120)
   Dodecanoyl-ACP (n-C12:0ACP) + H+ + Phosphate → Acyl carrier protein + Dodecanoly-phosphate (n-C12:0)  (cytosol)
   Genes: k141_71_131

9. Acylphosphatase (C12:0) (APH120)
   Dodecanoly-phosphate (n-C12:0) + H2O → Dodecanoate (n-C12:0) + 2 H+ + Phosphate  (cytosol)

10. 2-acyl-glycerophospho-ethanolamine acyltransferase (n-C12:0) (2AGPEAT120)
   2-Acyl-sn-glycero-3-phosphoethanolamine (n-C12:0) + ATP + Dodecanoate (n-C12:0) → AMP + Phosphatidylethanolamine (didodecanoyl, n-C12:0) + Diphosphate  (cytosol)
   Genes: k141_19_39

11. 2-acyl-glycerophospho-glycerol acyltransferase (n-C12:0) (2AGPGAT120)
   2-Acyl-sn-glycero-3-phosphoglycerol (n-C12:0) + ATP + Dodecanoate (n-C12:0) → AMP + Phosphatidylglycerol (didodecanoyl, n-C12:0) + Diphosphate  (cytosol)
   Genes: k141_19_39

12. Acyl-(acyl carrier protein):phosphate acyltransferase (C14:1) (ACPPAT141)
   H+ + Phosphate + Cis-tetradec-7-enoyl-[acyl-carrier protein] (n-C14:1) → Acyl carrier protein + Tetradecanoyl-phosphate (n-C14:1)  (cytosol)
   Genes: k141_71_131

13. Acylphosphatase (C14:1) (APH141)
   H2O + Tetradecanoyl-phosphate (n-C14:1) → 2 H+ + Phosphate + Tetradecenoate (n-C14:1)  (cytosol)

14. 2-acyl-glycerophospho-ethanolamine acyltransferase (n-C14:1) (2AGPEAT141)
   2-Acyl-sn-glycero-3-phosphoethanolamine (n-C14:1) + ATP + Tetradecenoate (n-C14:1) → AMP + Phosphatidylethanolamine (ditetradec-7-enoyl, n-C14:1) + Diphosphate  (cytosol)
   Genes: k141_19_39

15. 2-acyl-glycerophospho-glycerol acyltransferase (n-C14:1) (2AGPGAT141)
   2-Acyl-sn-glycero-3-phosphoglycerol (n-C14:1) + ATP + Tetradecenoate (n-C14:1) → AMP + Phosphatidylglycerol (ditetradec-7-enoyl, n-C14:1) + Diphosphate  (cytosol)
   Genes: k141_19_39

16. Acyl-(acyl carrier protein):phosphate acyltransferase (C16:1) (ACPPAT161)
   H+ + Cis-hexadec-9-enoyl-[acyl-carrier protein] (n-C16:1) + Phosphate → Acyl carrier protein + Hexadecanoyl-phosphate (n-C16:1)  (cytosol)
   Genes: k141_71_131

17. Acylphosphatase (C16:1) (APH161)
   H2O + Hexadecanoyl-phosphate (n-C16:1) → 2 H+ + Hexadecenoate (n-C16:1) + Phosphate  (cytosol)

18. 2-acyl-glycerophospho-ethanolamine acyltransferase (n-C16:1) (2AGPEAT161)
   2-Acyl-sn-glycero-3-phosphoethanolamine (n-C16:1) + ATP + Hexadecenoate (n-C16:1) → AMP + Phosphatidylethanolamine (dihexadec-9enoyl, n-C16:1) + Diphosphate  (cytosol)
   Genes: k141_19_39

19. 2-acyl-glycerophospho-glycerol acyltransferase (n-C16:1) (2AGPGAT161)
   2-Acyl-sn-glycero-3-phosphoglycerol (n-C16:1) + ATP + Hexadecenoate (n-C16:1) → AMP + Phosphatidylglycerol (dihexadec-9-enoyl, n-C16:1) + Diphosphate  (cytosol)
   Genes: k141_19_39

20. Diacylglycerol kinase (n-C12:0) (DAGK120)
   1,2-Diacyl-sn-glycerol (didodecanoyl, n-C12:0) + ATP → ADP + H+ + 1,2-didodecanoyl-sn-glycerol 3-phosphate  (cytosol)
   Genes: k141_8_20

21. CDP-diacylglycerol synthetase (n-C12:0) (DASYN120), EC 2.7.7.41
   CTP + H+ + 1,2-didodecanoyl-sn-glycerol 3-phosphate → CDP-1,2-didodecanoylglycerol + Diphosphate  (cytosol)
   Genes: k141_15_47

22. Phosphatidylglycerol synthase (n-C12:0) (PGSA120), EC 2.7.8.5
   CDP-1,2-didodecanoylglycerol + Glycerol 3-phosphate → CMP + H+ + Phosphatidylglycerophosphate (didodecanoyl, n-C12:0)  (cytosol)

23. Phosphatidylserine syntase (n-C12:0) (PSSA120), EC 2.7.8.8
   CDP-1,2-didodecanoylglycerol + L-Serine → CMP + H+ + Phosphatidylserine (didodecanoyl, n-C12:0)  (cytosol)
   Genes: k141_23_48

24. Phosphatidylserine decarboxylase (n-C12:0) (PSD120), EC 4.1.1.65
   H+ + Phosphatidylserine (didodecanoyl, n-C12:0) → CO2 + Phosphatidylethanolamine (didodecanoyl, n-C12:0)  (cytosol)
   Genes: k141_23_49

25. Diacylglycerol kinase (n-C14:0) (DAGK140)
   1,2-Diacyl-sn-glycerol (ditetradecanoyl, n-C14:0) + ATP → ADP + H+ + 1,2-ditetradecanoyl-sn-glycerol 3-phosphate  (cytosol)
   Genes: k141_8_20

26. CDP-diacylglycerol synthetase (n-C14:0) (DASYN140), EC 2.7.7.41
   CTP + H+ + 1,2-ditetradecanoyl-sn-glycerol 3-phosphate → CDP-1,2-ditetradecanoylglycerol + Diphosphate  (cytosol)
   Genes: k141_15_47

27. Phosphatidylglycerol synthase (n-C14:0) (PGSA140)
   CDP-1,2-ditetradecanoylglycerol + Glycerol 3-phosphate → CMP + H+ + Phosphatidylglycerophosphate (ditetradecanoyl, n-C14:0)  (cytosol)

28. Diacylglycerol kinase (n-C14:1) (DAGK141)
   1,2-Diacyl-sn-glycerol (ditetradec-7-enoyl, n-C14:1) + ATP → ADP + H+ + 1,2-ditetradec-7-enoyl-sn-glycerol 3-phosphate  (cytosol)

29. CDP-diacylglycerol synthetase (n-C14:1) (DASYN141), EC 2.7.7.41
   CTP + H+ + 1,2-ditetradec-7-enoyl-sn-glycerol 3-phosphate → CDP-1,2-ditetradec-7-enoylglycerol + Diphosphate  (cytosol)
   Genes: k141_15_47

30. Phosphatidylglycerol synthase (n-C14:1) (PGSA141)
   CDP-1,2-ditetradec-7-enoylglycerol + Glycerol 3-phosphate → CMP + H+ + Phosphatidylglycerophosphate (ditetradec-7-enoyl, n-C14:1)  (cytosol)

31. Diacylglycerol kinase (n-C16:0) (DAGK160), EC 2.7.1.107
   1,2-Diacyl-sn-glycerol (dihexadecanoyl, n-C16:0) + ATP → ADP + H+ + 1,2-dihexadecanoyl-sn-glycerol 3-phosphate  (cytosol)
   Genes: k141_8_20

32. CDP-diacylglycerol synthetase (n-C16:0) (DASYN160), EC 2.7.7.41
   CTP + H+ + 1,2-dihexadecanoyl-sn-glycerol 3-phosphate → CDP-1,2-dihexadecanoylglycerol + Diphosphate  (cytosol)
   Genes: k141_15_47

33. Phosphatidylglycerol synthase (n-C16:0) (PGSA160), EC 2.7.8.5
   CDP-1,2-dihexadecanoylglycerol + Glycerol 3-phosphate → CMP + H+ + Phosphatidylglycerophosphate (dihexadecanoyl, n-C16:0)  (cytosol)

34. Phosphatidylglycerol phosphate phosphatase (n-C16:0) (PGPP160), EC 3.1.3.27
   H2O + Phosphatidylglycerophosphate (dihexadecanoyl, n-C16:0) → Phosphatidylglycerol (dihexadecanoyl, n-C16:0) + Phosphate  (cytosol)
   Genes: k141_66_40

35. Cardiolipin synthase (n-C16:0) (CLPNS160)
   2 Phosphatidylglycerol (dihexadecanoyl, n-C16:0) ⇌ Cardiolipin (tetrahexadecanoyl, n-C16:0) + Glycerol  (cytosol)
   Genes: k141_15_23

36. Diacylglycerol kinase (n-C16:1) (DAGK161)
   1,2-Diacyl-sn-glycerol (dihexadec-9-enoyl, n-C16:1) + ATP → ADP + H+ + 1,2-dihexadec-9-enoyl-sn-glycerol 3-phosphate  (cytosol)
   Genes: k141_8_20

37. CDP-diacylglycerol synthetase (n-C16:1) (DASYN161), EC 2.7.7.41
   CTP + H+ + 1,2-dihexadec-9-enoyl-sn-glycerol 3-phosphate → CDP-1,2-dihexadec-9-enoylglycerol + Diphosphate  (cytosol)
   Genes: k141_15_47

38. Phosphatidylglycerol synthase (n-C16:1) (PGSA161), EC 2.7.8.5
   CDP-1,2-dihexadec-9-enoylglycerol + Glycerol 3-phosphate → CMP + H+ + Phosphatidylglycerophosphate (dihexadec-9-enoyl, n-C16:1)  (cytosol)

39. Phosphatidylserine syntase (n-C16:1) (PSSA161), EC 2.7.8.8
   CDP-1,2-dihexadec-9-enoylglycerol + L-Serine → CMP + H+ + Phosphatidylserine (dihexadec-9-enoyl, n-C16:1)  (cytosol)
   Genes: k141_23_48

40. Phosphatidylserine decarboxylase (n-C16:1) (PSD161), EC 4.1.1.65
   H+ + Phosphatidylserine (dihexadec-9-enoyl, n-C16:1) → CO2 + Phosphatidylethanolamine (dihexadec-9enoyl, n-C16:1)  (cytosol)
   Genes: k141_23_49

41. Diacylglycerol kinase (n-C18:0) (DAGK180)
   1,2-Diacyl-sn-glycerol (dioctadecanoyl, n-C18:0) + ATP → ADP + H+ + 1,2-dioctadecanoyl-sn-glycerol 3-phosphate  (cytosol)
   Genes: k141_8_20

42. CDP-diacylglycerol synthetase (n-C18:0) (DASYN180), EC 2.7.7.41
   CTP + H+ + 1,2-dioctadecanoyl-sn-glycerol 3-phosphate → CDP-1,2-dioctadecanoylglycerol + Diphosphate  (cytosol)
   Genes: k141_15_47

43. Phosphatidylglycerol synthase (n-C18:0) (PGSA180), EC 2.7.8.5
   CDP-1,2-dioctadecanoylglycerol + Glycerol 3-phosphate → CMP + H+ + Phosphatidylglycerophosphate (dioctadecanoyl, n-C18:0)  (cytosol)

44. Diacylglycerol kinase (n-C18:1) (DAGK181)
   1,2-Diacyl-sn-glycerol (dioctadec-11-enoyl, n-C18:1) + ATP → ADP + H+ + 1,2-dioctadec-11-enoyl-sn-glycerol 3-phosphate  (cytosol)
   Genes: k141_8_20

45. CDP-diacylglycerol synthetase (n-C18:1) (DASYN181), EC 2.7.7.41
   CTP + H+ + 1,2-dioctadec-11-enoyl-sn-glycerol 3-phosphate → CDP-1,2-dioctadec-11-enoylglycerol + Diphosphate  (cytosol)
   Genes: k141_15_47

46. Phosphatidylglycerol synthase (n-C18:1) (PGSA181), EC 2.7.8.5
   CDP-1,2-dioctadec-11-enoylglycerol + Glycerol 3-phosphate → CMP + H+ + Phosphatidylglycerophosphate (dioctadec-11-enoyl, n-C18:1)  (cytosol)

47. Glycerol 3 phosphate dehydrogenase  NAD (G3PD1ir), EC 1.1.1.8, 1.1.1.94
   Dihydroxyacetone phosphate + H+ + Nicotinamide adenine dinucleotide - reduced ⇌ Glycerol 3-phosphate + Nicotinamide adenine dinucleotide  (cytosol)
   Genes: k141_69_33

48. Glycerol-3-phosphate acyltransferase (C12:0) (G3PAT120), EC 2.3.1.15
   Dodecanoyl-ACP (n-C12:0ACP) + Glycerol 3-phosphate → 1-dodecanoyl-sn-glycerol 3-phosphate + Acyl carrier protein  (cytosol)
   Genes: k141_71_131

49. 1-tetradecanoyl-sn-glycerol 3-phosphate O-acyltransferase (n-C12:0) (AGPAT120), EC 2.3.1.51
   1-dodecanoyl-sn-glycerol 3-phosphate + Dodecanoyl-ACP (n-C12:0ACP) → Acyl carrier protein + 1,2-didodecanoyl-sn-glycerol 3-phosphate  (cytosol)
   Genes: k141_60_59

50. Glycerol-3-phosphate acyltransferase (C14:1) (G3PAT141), EC 2.3.1.15
   Glycerol 3-phosphate + Cis-tetradec-7-enoyl-[acyl-carrier protein] (n-C14:1) → 1-tetradec-7-enoyl-sn-glycerol 3-phosphate + Acyl carrier protein  (cytosol)
   Genes: k141_71_131

51. 1-tetradec-7-enoyl-sn-glycerol 3-phosphate O-acyltransferase (n-C14:1) (AGPAT141), EC 2.3.1.51
   1-tetradec-7-enoyl-sn-glycerol 3-phosphate + Cis-tetradec-7-enoyl-[acyl-carrier protein] (n-C14:1) → Acyl carrier protein + 1,2-ditetradec-7-enoyl-sn-glycerol 3-phosphate  (cytosol)
   Genes: k141_60_59

52. Glycerol-3-phosphate acyltransferase (C16:1) (G3PAT161), EC 2.3.1.15
   Glycerol 3-phosphate + Cis-hexadec-9-enoyl-[acyl-carrier protein] (n-C16:1) → 1-hexadec-9-enoyl-sn-glycerol 3-phosphate + Acyl carrier protein  (cytosol)
   Genes: k141_71_131

53. 1-hexadec-7-enoyl-sn-glycerol 3-phosphate O-acyltransferase (n-C16:1) (AGPAT161), EC 2.3.1.51
   1-hexadec-9-enoyl-sn-glycerol 3-phosphate + Cis-hexadec-9-enoyl-[acyl-carrier protein] (n-C16:1) → Acyl carrier protein + 1,2-dihexadec-9-enoyl-sn-glycerol 3-phosphate  (cytosol)
   Genes: k141_60_59

54. Lysophospholipase L2 (2-acylglycerophosphotidate, n-C14:1) (LPLIPAL2A141), EC 3.1.1.5
   2-tetradec-7-enoyl-sn-glycerol 3-phosphate + H2O → Glycerol 3-phosphate + 2 H+ + Tetradecenoate (n-C14:1)  (cytosol)

55. Lysophospholipase L2 (2-acylglycerophosphoethanolamine, n-C16:1) (LPLIPAL2E161)
   2-Acyl-sn-glycero-3-phosphoethanolamine (n-C16:1) + H2O → Sn-Glycero-3-phosphoethanolamine + H+ + Hexadecenoate (n-C16:1)  (cytosol)

56. Glycerophosphodiester phosphodiesterase (Glycerophosphoethanolamine) (GPDDA2), EC 3.1.4.2, 3.1.4.46
   Sn-Glycero-3-phosphoethanolamine + H2O → Ethanolamine + Glycerol 3-phosphate + H+  (cytosol)

57. Phosphatidylglycerol phosphate phosphatase (periplasm, n-C14:0) (PGPP120pp), EC 3.1.3.27
   H2O + Phosphatidylglycerophosphate (didodecanoyl, n-C12:0) → Phosphatidylglycerol (didodecanoyl, n-C12:0) + Phosphate  (periplasm)

58. Cardiolipin synthase (periplasmic, n-C12:0) (CLPNS120pp)
   2 Phosphatidylglycerol (didodecanoyl, n-C12:0) ⇌ Cardiolipin (tetradodecanoyl, n-C12:0) + Glycerol  (periplasm)
   Genes: k141_15_23 or k141_69_86

59. Cardiolipin hydrolase (periplasm, n-C12:0) (CLPNH120pp)
   Cardiolipin (tetradodecanoyl, n-C12:0) + H2O → H+ + 1,2-didodecanoyl-sn-glycerol 3-phosphate + Phosphatidylglycerol (didodecanoyl, n-C12:0)  (periplasm)

60. Phosphatidate phosphatase (periplasmic, n-C12:0) (PAPA120pp)
   H2O + 1,2-didodecanoyl-sn-glycerol 3-phosphate → 1,2-Diacyl-sn-glycerol (didodecanoyl, n-C12:0) + Phosphate  (periplasm)

61. Phospholipase A1 (phosphatidylglycerol, n-C12:0) (periplasm) (PLIPA1G120pp)
   H2O + Phosphatidylglycerol (didodecanoyl, n-C12:0) → 2-Acyl-sn-glycero-3-phosphoglycerol (n-C12:0) + Dodecanoate (n-C12:0) + H+  (periplasm)

62. Cardiolipin synthase (periplasmic, n-C14:0) (CLPNS140pp)
   2 Phosphatidylglycerol (ditetradecanoyl, n-C14:0) ⇌ Cardiolipin (tetratetradecanoyl, n-C14:0) + Glycerol  (periplasm)
   Genes: k141_15_23 or k141_69_86

63. Cardiolipin hydrolase (periplasm, n-C14:0) (CLPNH140pp)
   Cardiolipin (tetratetradecanoyl, n-C14:0) + H2O → H+ + 1,2-ditetradecanoyl-sn-glycerol 3-phosphate + Phosphatidylglycerol (ditetradecanoyl, n-C14:0)  (periplasm)

64. Phosphatidate phosphatase (periplasmic, n-C14:0) (PAPA140pp)
   H2O + 1,2-ditetradecanoyl-sn-glycerol 3-phosphate → 1,2-Diacyl-sn-glycerol (ditetradecanoyl, n-C14:0) + Phosphate  (periplasm)

65. Phospholipase A1 (phosphatidylglycerol, n-C14:0) (periplasm) (PLIPA1G140pp)
   H2O + Phosphatidylglycerol (ditetradecanoyl, n-C14:0) → 2-Acyl-sn-glycero-3-phosphoglycerol (n-C14:0) + H+ + Tetradecanoate (n-C14:0)  (periplasm)

66. Cardiolipin synthase (periplasmic, n-C14:1) (CLPNS141pp)
   2 Phosphatidylglycerol (ditetradec-7-enoyl, n-C14:1) ⇌ Cardiolipin (tetratetradec-7-enoyl, n-C14:1) + Glycerol  (periplasm)
   Genes: k141_15_23 or k141_69_86

67. Cardiolipin hydrolase (periplasm, n-C14:1) (CLPNH141pp)
   Cardiolipin (tetratetradec-7-enoyl, n-C14:1) + H2O → H+ + 1,2-ditetradec-7-enoyl-sn-glycerol 3-phosphate + Phosphatidylglycerol (ditetradec-7-enoyl, n-C14:1)  (periplasm)

68. Phosphatidate phosphatase (periplasmic, n-C14:1) (PAPA141pp)
   H2O + 1,2-ditetradec-7-enoyl-sn-glycerol 3-phosphate → 1,2-Diacyl-sn-glycerol (ditetradec-7-enoyl, n-C14:1) + Phosphate  (periplasm)

69. Phospholipase A1 (phosphatidate, n-C14:1) (periplasm) (PLIPA1A141pp), EC 3.1.1.32
   H2O + 1,2-ditetradec-7-enoyl-sn-glycerol 3-phosphate → 2-tetradec-7-enoyl-sn-glycerol 3-phosphate + Tetradecenoate (n-C14:1)  (periplasm)

70. Phospholipase A1 (phosphatidylglycerol, n-C14:1) (periplasm) (PLIPA1G141pp)
   H2O + Phosphatidylglycerol (ditetradec-7-enoyl, n-C14:1) → 2-Acyl-sn-glycero-3-phosphoglycerol (n-C14:1) + H+ + Tetradecenoate (n-C14:1)  (periplasm)

71. Cardiolipin synthase (periplasmic, n-C16:0) (CLPNS160pp)
   2 Phosphatidylglycerol (dihexadecanoyl, n-C16:0) ⇌ Cardiolipin (tetrahexadecanoyl, n-C16:0) + Glycerol  (periplasm)
   Genes: k141_15_23 or k141_69_86

72. Cardiolipin hydrolase (periplasm, n-C16:0) (CLPNH160pp)
   Cardiolipin (tetrahexadecanoyl, n-C16:0) + H2O → H+ + 1,2-dihexadecanoyl-sn-glycerol 3-phosphate + Phosphatidylglycerol (dihexadecanoyl, n-C16:0)  (periplasm)

73. Phosphatidate phosphatase (periplasmic, n-C16:0) (PAPA160pp), EC 3.1.3.4
   H2O + 1,2-dihexadecanoyl-sn-glycerol 3-phosphate → 1,2-Diacyl-sn-glycerol (dihexadecanoyl, n-C16:0) + Phosphate  (periplasm)

74. Cardiolipin synthase (periplasmic, n-C16:1) (CLPNS161pp)
   2 Phosphatidylglycerol (dihexadec-9-enoyl, n-C16:1) ⇌ Cardiolipin (tetrahexadec-9-enoyl, n-C16:1) + Glycerol  (periplasm)
   Genes: k141_15_23 or k141_69_86

75. Cardiolipin hydrolase (periplasm, n-C16:1) (CLPNH161pp)
   Cardiolipin (tetrahexadec-9-enoyl, n-C16:1) + H2O → H+ + 1,2-dihexadec-9-enoyl-sn-glycerol 3-phosphate + Phosphatidylglycerol (dihexadec-9-enoyl, n-C16:1)  (periplasm)

76. Phosphatidate phosphatase (periplasmic, n-C16:1) (PAPA161pp)
   H2O + 1,2-dihexadec-9-enoyl-sn-glycerol 3-phosphate → 1,2-Diacyl-sn-glycerol (dihexadec-9-enoyl, n-C16:1) + Phosphate  (periplasm)

77. Phospholipase A1 (phosphatidylglycerol, n-C16:1) (periplasm) (PLIPA1G161pp)
   H2O + Phosphatidylglycerol (dihexadec-9-enoyl, n-C16:1) → 2-Acyl-sn-glycero-3-phosphoglycerol (n-C16:1) + H+ + Hexadecenoate (n-C16:1)  (periplasm)

78. Cardiolipin synthase (periplasmic, n-C18:0) (CLPNS180pp)
   2 Phosphatidylglycerol (dioctadecanoyl, n-C18:0) ⇌ Cardiolipin (tetraoctadecanoyl, n-C18:0) + Glycerol  (periplasm)
   Genes: k141_15_23 or k141_69_86

79. Cardiolipin hydrolase (periplasm, n-C18:0) (CLPNH180pp)
   Cardiolipin (tetraoctadecanoyl, n-C18:0) + H2O → H+ + 1,2-dioctadecanoyl-sn-glycerol 3-phosphate + Phosphatidylglycerol (dioctadecanoyl, n-C18:0)  (periplasm)

80. Phosphatidate phosphatase (periplasmic, n-C18:0) (PAPA180pp)
   H2O + 1,2-dioctadecanoyl-sn-glycerol 3-phosphate → 1,2-Diacyl-sn-glycerol (dioctadecanoyl, n-C18:0) + Phosphate  (periplasm)

81. Phospholipase A1 (phosphatidylglycerol, n-C18:0) (periplasm) (PLIPA1G180pp)
   H2O + Phosphatidylglycerol (dioctadecanoyl, n-C18:0) → 2-Acyl-sn-glycero-3-phosphoglycerol (n-C18:0) + H+ + Octadecanoate (n-C18:0)  (periplasm)

82. Cardiolipin synthase (periplasmic, n-C18:1) (CLPNS181pp)
   2 Phosphatidylglycerol (dioctadec-11-enoyl, n-C18:1) ⇌ Cardiolipin (tetraoctadec-11-enoyl, n-C18:1) + Glycerol  (periplasm)
   Genes: k141_15_23 or k141_69_86

83. Cardiolipin hydrolase (periplasm, n-C18:1) (CLPNH181pp)
   Cardiolipin (tetraoctadec-11-enoyl, n-C18:1) + H2O → H+ + 1,2-dioctadec-11-enoyl-sn-glycerol 3-phosphate + Phosphatidylglycerol (dioctadec-11-enoyl, n-C18:1)  (periplasm)

84. Phosphatidate phosphatase (periplasmic, n-C18:1) (PAPA181pp)
   H2O + 1,2-dioctadec-11-enoyl-sn-glycerol 3-phosphate → 1,2-Diacyl-sn-glycerol (dioctadec-11-enoyl, n-C18:1) + Phosphate  (periplasm)

85. Phospholipase A1 (phosphatidylglycerol, n-C18:1) (periplasm) (PLIPA1G181pp)
   H2O + Phosphatidylglycerol (dioctadec-11-enoyl, n-C18:1) → 2-Acyl-sn-glycero-3-phosphoglycerol (n-C18:1) + H+ + Octadecenoate (n-C18:1)  (periplasm)

86. Phosphatidylglycerol phosphate phosphatase (periplasm, n-C14:0) (PGPP140pp)
   H2O + Phosphatidylglycerophosphate (ditetradecanoyl, n-C14:0) → Phosphatidylglycerol (ditetradecanoyl, n-C14:0) + Phosphate  (periplasm)

87. Phosphatidylglycerol phosphate phosphatase (periplasm, n-C14:1) (PGPP141pp)
   H2O + Phosphatidylglycerophosphate (ditetradec-7-enoyl, n-C14:1) → Phosphatidylglycerol (ditetradec-7-enoyl, n-C14:1) + Phosphate  (periplasm)

88. Phosphatidylglycerol phosphate phosphatase (periplasm, n-C16:0) (PGPP160pp), EC 3.1.3.27
   H2O + Phosphatidylglycerophosphate (dihexadecanoyl, n-C16:0) → Phosphatidylglycerol (dihexadecanoyl, n-C16:0) + Phosphate  (periplasm)

89. Phosphatidylglycerol phosphate phosphatase (periplasm, n-C16:1) (PGPP161pp), EC 3.1.3.27
   H2O + Phosphatidylglycerophosphate (dihexadec-9-enoyl, n-C16:1) → Phosphatidylglycerol (dihexadec-9-enoyl, n-C16:1) + Phosphate  (periplasm)

90. Phosphatidylglycerol phosphate phosphatase (periplasm, n-C18:0) (PGPP180pp), EC 3.1.3.27
   H2O + Phosphatidylglycerophosphate (dioctadecanoyl, n-C18:0) → Phosphatidylglycerol (dioctadecanoyl, n-C18:0) + Phosphate  (periplasm)

91. Phosphatidylglycerol phosphate phosphatase (periplasm, n-C18:1) (PGPP181pp), EC 3.1.3.27
   H2O + Phosphatidylglycerophosphate (dioctadec-11-enoyl, n-C18:1) → Phosphatidylglycerol (dioctadec-11-enoyl, n-C18:1) + Phosphate  (periplasm)

92. Phospholipase A1 (phosphatidylethanolamine, n-C12:0) (periplasm) (PLIPA1E120pp)
   H2O + Phosphatidylethanolamine (didodecanoyl, n-C12:0) → 2-Acyl-sn-glycero-3-phosphoethanolamine (n-C12:0) + Dodecanoate (n-C12:0) + H+  (periplasm)

93. Phospholipase A1 (phosphatidylethanolamine, n-C14:0) (periplasm) (PLIPA1E140pp)
   H2O + Phosphatidylethanolamine (ditetradecanoyl, n-C14:0) → 2-Acyl-sn-glycero-3-phosphoethanolamine (n-C14:0) + H+ + Tetradecanoate (n-C14:0)  (periplasm)

94. Phospholipase A1 (phosphatidylethanolamine, n-C14:1) (periplasm) (PLIPA1E141pp)
   H2O + Phosphatidylethanolamine (ditetradec-7-enoyl, n-C14:1) → 2-Acyl-sn-glycero-3-phosphoethanolamine (n-C14:1) + H+ + Tetradecenoate (n-C14:1)  (periplasm)

95. Phospholipase A1 (phosphatidylethanolamine, n-C16:0) (periplasm) (PLIPA1E160pp), EC 3.1.1.32
   H2O + Phosphatidylethanolamine (dihexadecanoyl, n-C16:0) → 2-Acyl-sn-glycero-3-phosphoethanolamine (n-C16:0) + H+ + Hexadecanoate (n-C16:0)  (periplasm)

96. Phospholipase A1 (phosphatidylethanolamine, n-C16:1) (periplasm) (PLIPA1E161pp)
   H2O + Phosphatidylethanolamine (dihexadec-9enoyl, n-C16:1) → 2-Acyl-sn-glycero-3-phosphoethanolamine (n-C16:1) + H+ + Hexadecenoate (n-C16:1)  (periplasm)

97. Phospholipase A1  phosphatidylethanolamine  n C181   periplasm (PLIPA1E181d11pp)
   H2O + Phosphatidylethanolamine (dioctadec-11-enoyl, n-C18:1) → 2-Acyl-sn-glycero-3-phosphoethanolamine (n-C18:1) + H+ + Vaccenic acid  (periplasm)

98. Phospholipase A2 (phosphatidylethanolamine, n-C12:0) (periplasm) (PLIPA2E120pp)
   H2O + Phosphatidylethanolamine (didodecanoyl, n-C12:0) → 1-Acyl-sn-glycero-3-phosphoethanolamine (n-C12:0) + Dodecanoate (n-C12:0) + H+  (periplasm)

99. Lysophospholipase L1 (2-acylglycerophosphoethanolamine, n-C12:0) (periplasm) (LPLIPAL1E120pp)
   1-Acyl-sn-glycero-3-phosphoethanolamine (n-C12:0) + H2O → Dodecanoate (n-C12:0) + Sn-Glycero-3-phosphoethanolamine + H+  (periplasm)